AGORA2 Aeromonas caviae Ae398: Lysine metabolism
Organism: Aeromonas caviae Ae398
10 reactions and 12 genes.

1. 3-aminobutyryl-CoA ammonia-lyase, EC 4.3.1.14
   L-3-Aminobutyryl-CoA + H+ -> crotonoyl-CoA(4-) + Ammonium  (cytosol)
   Genes: g.3542.peg.500

2. 4-hydroxy-tetrahydrodipicolinate synthase
   L-Aspartate 4-semialdehyde + Pyruvate <-> 4-hydroxy-tetrahydrodipicolinate + H2O + H+  (cytosol)
   Genes: 878320.4.3639.peg or 878320.4.962.peg

3. 4-hydroxy-tetrahydrodipicolinate reductase
   4-hydroxy-tetrahydrodipicolinate + H+ + NADH <-> H2O + NAD+ + 2,3,4,5-Tetrahydrodipicolinate  (cytosol)
   Genes: 878320.4.3030.peg

4. tetrahydrodipicolinate succinylase, EC 2.3.1.117
   H2O + Succinyl-CoA + 2,3,4,5-Tetrahydrodipicolinate -> CoA + N-Succinyl-2-L-amino-6-oxoheptanedioate  (cytosol)
   Genes: 878320.4.1199.peg

5. succinyldiaminopimelate transaminase, EC 2.6.1.17
   2-Oxoglutarate + N-Succinyl-LL-2,6-diaminoheptanedioate <-> L-glutamate + N-Succinyl-2-L-amino-6-oxoheptanedioate  (cytosol)
   Genes: 878320.4.1637_8.peg

6. Acetyl-L,L-diaminopimelate aminotransferase, EC 2.6.1.-
   2-Oxoglutarate + N6-Acetyl-LL-2,6-diaminoheptanedioate <-> N Acetyl L 2 amino 6 oxopimelate + L-glutamate  (cytosol)
   Genes: 878320.4.1769.peg

7. Lysine biosynthesis AAA pathway 2/AcetylCoA to Lysine
   N2-Acetyl-L-aminoadipyl-delta-phosphate + NADPH -> N2-Acetyl-L-aminoadipate semialdehyde + NADP+ + phosphate  (cytosol)
   Genes: g.3542.peg.1964 or g.3542.peg.2592

8. N-acetyl-L,L-diaminopimelate deacetylase, EC 3.5.1.47
   H2O + N6-Acetyl-LL-2,6-diaminoheptanedioate <-> LL-2,6-Diaminoheptanedioate + Acetate  (cytosol)
   Genes: 878320.4.471_17.peg

9. lysine decarboxylase, EC 4.1.1.18
   H+ + L-lysine -> 1,5-Diaminopentane + CO2  (cytosol)
   Genes: g.3542.peg.717

10. succinyl-diaminopimelate desuccinylase, EC 3.5.1.18
   H2O + N-Succinyl-LL-2,6-diaminoheptanedioate -> LL-2,6-Diaminoheptanedioate + Succinate  (cytosol)
   Genes: 878320.4.1856.peg

Genes: g.3542.peg.500, 878320.4.3030.peg, 878320.4.3639.peg, 878320.4.962.peg, g.3542.peg.1964, g.3542.peg.2592, 878320.4.1769.peg, 878320.4.471_17.peg, g.3542.peg.717, 878320.4.1856.peg, 878320.4.1637_8.peg, 878320.4.1199.peg